Published model iMB745: Aminosugars metabolism
Organism: Methanosarcina acetivorans C2A
1 reaction and 3 genes.
The model file names no subsystems; reactions are grouped by the subsystem or pathway that their identifiers have in BiGG, VMH, KEGG or MetaCyc, so a group may be only a fragment of its pathway.

reaction | equation | compartment | EC | gene rule | PMID
UAG4E: UDP N acetylglucosamine 4 epimerase | uacgam ⇌ udpacgal | cytoplasm | 5.1.3.2, 5.1.3.7 | MA_RS06165 or MA_RS23290 or MA_RS23310 | -